Metabolic pathways - Paenibacillus sp. IHB B 3084 (part 1 of 7)
KEGG pathway paih01100
Organism: Paenibacillus sp. IHB B 3084 (Prokaryotes > Bacteria > Bacilli > Paenibacillus)
The steps and any description are KEGG's general ones. This genome's genes are matched to them by orthology.
Class: Pathway map

Fatty acid biosynthesis, elongation (module M00083, complete in this genome):
Step 1: Acetyl-[acyl-carrier protein] + Malonyl-[acyl-carrier protein] <=> Acetoacetyl-[acp]. Acetyl-[acyl-carrier protein] + Malonyl-[acyl-carrier protein] <=> Acetoacetyl-[acp] + CO2 + Acyl-carrier protein (R04355, EC 2.3.1.179). Catalysed by 3-oxoacyl-[acyl-carrier-protein] synthase II: ASL14_01575, ASL14_02185, ASL14_11490.
Step 2: Acetoacetyl-[acp] <=> (3R)-3-Hydroxybutanoyl-[acyl-carrier protein]. (3R)-3-Hydroxybutanoyl-[acyl-carrier protein] + NADP+ <=> Acetoacetyl-[acp] + NADPH + H+ (R04533, EC 1.1.1.100). Catalysed by 3-oxoacyl-[acyl-carrier protein] reductase: ASL14_01585, ASL14_12605, ASL14_12655, fabG (ASL14_17335).
Step 3: (3R)-3-Hydroxybutanoyl-[acyl-carrier protein] <=> But-2-enoyl-[acyl-carrier protein]. (3R)-3-Hydroxybutanoyl-[acyl-carrier protein] <=> But-2-enoyl-[acyl-carrier protein] + H2O (R04428, EC 4.2.1.59). Catalysed by 3-hydroxyacyl-[acyl-carrier-protein] dehydratase: ASL14_11485, ASL14_14590.
Step 4: But-2-enoyl-[acyl-carrier protein] <=> Butyryl-[acp]. Butyryl-[acp] + NAD+ <=> But-2-enoyl-[acyl-carrier protein] + NADH + H+ (R04429, EC 1.3.1.9). Catalysed by enoyl-[acyl-carrier protein] reductase I: ASL14_11510; enoyl-[acyl-carrier protein] reductase / trans-2-enoyl-CoA reductase (NAD+): ASL14_02685, ASL14_19785. Alternatively: Butyryl-[acp] + NADP+ <=> But-2-enoyl-[acyl-carrier protein] + NADPH + H+ (R04430, EC 1.3.1.10). Catalysed by enoyl-[acyl-carrier protein] reductase I: ASL14_11510.
Step 5: Butyryl-[acp] + Malonyl-[acyl-carrier protein] <=> 3-Oxohexanoyl-[acp]. Butyryl-[acp] + Malonyl-[acyl-carrier protein] <=> 3-Oxohexanoyl-[acp] + CO2 + Acyl-carrier protein (R04952, EC 2.3.1.179). Catalysed by 3-oxoacyl-[acyl-carrier-protein] synthase II: ASL14_01575, ASL14_02185, ASL14_11490.
Step 6: 3-Oxohexanoyl-[acp] <=> (3R)-3-Hydroxyhexanoyl-[acyl-carrier protein]. (3R)-3-Hydroxyhexanoyl-[acyl-carrier protein] + NADP+ <=> 3-Oxohexanoyl-[acp] + NADPH + H+ (R04953, EC 1.1.1.100). Catalysed by 3-oxoacyl-[acyl-carrier protein] reductase: ASL14_01585, ASL14_12605, ASL14_12655, fabG.
Step 7: (3R)-3-Hydroxyhexanoyl-[acyl-carrier protein] <=> trans-Hex-2-enoyl-[acp]. (3R)-3-Hydroxyhexanoyl-[acyl-carrier protein] <=> trans-Hex-2-enoyl-[acp] + H2O (R04954, EC 4.2.1.59). Catalysed by 3-hydroxyacyl-[acyl-carrier-protein] dehydratase: ASL14_11485, ASL14_14590.
Step 8: trans-Hex-2-enoyl-[acp] <=> Hexanoyl-[acp]. Hexanoyl-[acp] + NAD+ <=> trans-Hex-2-enoyl-[acp] + NADH + H+ (R04955, EC 1.3.1.9). Catalysed by enoyl-[acyl-carrier protein] reductase I: ASL14_11510; enoyl-[acyl-carrier protein] reductase / trans-2-enoyl-CoA reductase (NAD+): ASL14_02685, ASL14_19785. Alternatively: Hexanoyl-[acp] + NADP+ <=> trans-Hex-2-enoyl-[acp] + NADPH + H+ (R04956, EC 1.3.1.10). Catalysed by enoyl-[acyl-carrier protein] reductase I: ASL14_11510.
Step 9: Hexanoyl-[acp] + Malonyl-[acyl-carrier protein] <=> 3-Oxooctanoyl-[acp]. Hexanoyl-[acp] + Malonyl-[acyl-carrier protein] <=> 3-Oxooctanoyl-[acp] + CO2 + Acyl-carrier protein (R04957, EC 2.3.1.179). Catalysed by 3-oxoacyl-[acyl-carrier-protein] synthase II: ASL14_01575, ASL14_02185, ASL14_11490.
Step 10: 3-Oxooctanoyl-[acp] <=> (3R)-3-Hydroxyoctanoyl-[acyl-carrier protein]. (3R)-3-Hydroxyoctanoyl-[acyl-carrier protein] + NADP+ <=> 3-Oxooctanoyl-[acp] + NADPH + H+ (R04536, EC 1.1.1.100). Catalysed by 3-oxoacyl-[acyl-carrier protein] reductase: ASL14_01585, ASL14_12605, ASL14_12655, fabG.
Step 11: (3R)-3-Hydroxyoctanoyl-[acyl-carrier protein] <=> trans-Oct-2-enoyl-[acp]. (3R)-3-Hydroxyoctanoyl-[acyl-carrier protein] <=> trans-Oct-2-enoyl-[acp] + H2O (R04537, EC 4.2.1.59). Catalysed by 3-hydroxyacyl-[acyl-carrier-protein] dehydratase: ASL14_11485, ASL14_14590.
Step 12: trans-Oct-2-enoyl-[acp] <=> Octanoyl-[acp]. Octanoyl-[acp] + NAD+ <=> trans-Oct-2-enoyl-[acp] + NADH + H+ (R04958, EC 1.3.1.9). Catalysed by enoyl-[acyl-carrier protein] reductase I: ASL14_11510; enoyl-[acyl-carrier protein] reductase / trans-2-enoyl-CoA reductase (NAD+): ASL14_02685, ASL14_19785. Alternatively: Octanoyl-[acp] + NADP+ <=> trans-Oct-2-enoyl-[acp] + NADPH + H+ (R04959, EC 1.3.1.10). Catalysed by enoyl-[acyl-carrier protein] reductase I: ASL14_11510.
Step 13: Octanoyl-[acp] + Malonyl-[acyl-carrier protein] <=> 3-Oxodecanoyl-[acp]. Octanoyl-[acp] + Malonyl-[acyl-carrier protein] <=> 3-Oxodecanoyl-[acp] + CO2 + Acyl-carrier protein (R04960, EC 2.3.1.179). Catalysed by 3-oxoacyl-[acyl-carrier-protein] synthase II: ASL14_01575, ASL14_02185, ASL14_11490.
Step 14: 3-Oxodecanoyl-[acp] <=> (3R)-3-Hydroxydecanoyl-[acyl-carrier protein]. (3R)-3-Hydroxydecanoyl-[acyl-carrier protein] + NADP+ <=> 3-Oxodecanoyl-[acp] + NADPH (R04534, EC 1.1.1.100). Catalysed by 3-oxoacyl-[acyl-carrier protein] reductase: ASL14_01585, ASL14_12605, ASL14_12655, fabG.
Step 15: (3R)-3-Hydroxydecanoyl-[acyl-carrier protein] <=> trans-Dec-2-enoyl-[acp]. (3R)-3-Hydroxydecanoyl-[acyl-carrier protein] <=> trans-Dec-2-enoyl-[acp] + H2O (R04535, EC 4.2.1.59). Catalysed by 3-hydroxyacyl-[acyl-carrier-protein] dehydratase: ASL14_11485, ASL14_14590.
Step 16: trans-Dec-2-enoyl-[acp] <=> Decanoyl-[acp]. Decanoyl-[acp] + NAD+ <=> trans-Dec-2-enoyl-[acp] + NADH + H+ (R04961, EC 1.3.1.9). Catalysed by enoyl-[acyl-carrier protein] reductase I: ASL14_11510; enoyl-[acyl-carrier protein] reductase / trans-2-enoyl-CoA reductase (NAD+): ASL14_02685, ASL14_19785. Alternatively: Decanoyl-[acp] + NADP+ <=> trans-Dec-2-enoyl-[acp] + NADPH + H+ (R04962, EC 1.3.1.10). Catalysed by enoyl-[acyl-carrier protein] reductase I: ASL14_11510.
Step 17: Decanoyl-[acp] + Malonyl-[acyl-carrier protein] <=> 3-Oxododecanoyl-[acp]. Decanoyl-[acp] + Malonyl-[acyl-carrier protein] <=> 3-Oxododecanoyl-[acp] + CO2 + Acyl-carrier protein (R04963, EC 2.3.1.179). Catalysed by 3-oxoacyl-[acyl-carrier-protein] synthase II: ASL14_01575, ASL14_02185, ASL14_11490.
Step 18: 3-Oxododecanoyl-[acp] <=> (3R)-3-Hydroxydodecanoyl-[acyl-carrier protein]. (3R)-3-Hydroxydodecanoyl-[acyl-carrier protein] + NADP+ <=> 3-Oxododecanoyl-[acp] + NADPH + H+ (R04964, EC 1.1.1.100). Catalysed by 3-oxoacyl-[acyl-carrier protein] reductase: ASL14_01585, ASL14_12605, ASL14_12655, fabG.
Step 19: (3R)-3-Hydroxydodecanoyl-[acyl-carrier protein] <=> trans-Dodec-2-enoyl-[acp]. (3R)-3-Hydroxydodecanoyl-[acyl-carrier protein] <=> trans-Dodec-2-enoyl-[acp] + H2O (R04965, EC 4.2.1.59). Catalysed by 3-hydroxyacyl-[acyl-carrier-protein] dehydratase: ASL14_11485, ASL14_14590.
Step 20: trans-Dodec-2-enoyl-[acp] <=> Dodecanoyl-[acyl-carrier protein]. Dodecanoyl-[acyl-carrier protein] + NAD+ <=> trans-Dodec-2-enoyl-[acp] + NADH + H+ (R04724, EC 1.3.1.9). Catalysed by enoyl-[acyl-carrier protein] reductase I: ASL14_11510; enoyl-[acyl-carrier protein] reductase / trans-2-enoyl-CoA reductase (NAD+): ASL14_02685, ASL14_19785. Alternatively: Dodecanoyl-[acyl-carrier protein] + NADP+ <=> trans-Dodec-2-enoyl-[acp] + NADPH + H+ (R04725, EC 1.3.1.10). Catalysed by enoyl-[acyl-carrier protein] reductase I: ASL14_11510.
Step 21: Dodecanoyl-[acyl-carrier protein] + Malonyl-[acyl-carrier protein] <=> 3-Oxotetradecanoyl-[acp]. Dodecanoyl-[acyl-carrier protein] + Malonyl-[acyl-carrier protein] <=> 3-Oxotetradecanoyl-[acp] + CO2 + Acyl-carrier protein (R04726, EC 2.3.1.179). Catalysed by 3-oxoacyl-[acyl-carrier-protein] synthase II: ASL14_01575, ASL14_02185, ASL14_11490.
Step 22: 3-Oxotetradecanoyl-[acp] <=> (3R)-3-Hydroxytetradecanoyl-[acyl-carrier protein]. (3R)-3-Hydroxytetradecanoyl-[acyl-carrier protein] + NADP+ <=> 3-Oxotetradecanoyl-[acp] + NADPH + H+ (R04566, EC 1.1.1.100). Catalysed by 3-oxoacyl-[acyl-carrier protein] reductase: ASL14_01585, ASL14_12605, ASL14_12655, fabG.
Step 23: (3R)-3-Hydroxytetradecanoyl-[acyl-carrier protein] <=> trans-Tetradec-2-enoyl-[acp]. (3R)-3-Hydroxytetradecanoyl-[acyl-carrier protein] <=> trans-Tetradec-2-enoyl-[acp] + H2O (R04568, EC 4.2.1.59). Catalysed by 3-hydroxyacyl-[acyl-carrier-protein] dehydratase: ASL14_11485, ASL14_14590.
Step 24: trans-Tetradec-2-enoyl-[acp] <=> Tetradecanoyl-[acp]. Tetradecanoyl-[acp] + NAD+ <=> trans-Tetradec-2-enoyl-[acp] + NADH + H+ (R04966, EC 1.3.1.9). Catalysed by enoyl-[acyl-carrier protein] reductase I: ASL14_11510; enoyl-[acyl-carrier protein] reductase / trans-2-enoyl-CoA reductase (NAD+): ASL14_02685, ASL14_19785. Alternatively: Tetradecanoyl-[acp] + NADP+ <=> trans-Tetradec-2-enoyl-[acp] + NADPH + H+ (R04967, EC 1.3.1.10). Catalysed by enoyl-[acyl-carrier protein] reductase I: ASL14_11510.
Step 25: Tetradecanoyl-[acp] + Malonyl-[acyl-carrier protein] <=> 3-Oxohexadecanoyl-[acp]. Tetradecanoyl-[acp] + Malonyl-[acyl-carrier protein] <=> 3-Oxohexadecanoyl-[acp] + CO2 + Acyl-carrier protein (R04968, EC 2.3.1.179). Catalysed by 3-oxoacyl-[acyl-carrier-protein] synthase II: ASL14_01575, ASL14_02185, ASL14_11490.
Step 26: 3-Oxohexadecanoyl-[acp] <=> (3R)-3-Hydroxypalmitoyl-[acyl-carrier protein]. (3R)-3-Hydroxypalmitoyl-[acyl-carrier protein] + NADP+ <=> 3-Oxohexadecanoyl-[acp] + NADPH + H+ (R04543, EC 1.1.1.100). Catalysed by 3-oxoacyl-[acyl-carrier protein] reductase: ASL14_01585, ASL14_12605, ASL14_12655, fabG.
Step 27: (3R)-3-Hydroxypalmitoyl-[acyl-carrier protein] <=> trans-Hexadec-2-enoyl-[acp]. (3R)-3-Hydroxypalmitoyl-[acyl-carrier protein] <=> trans-Hexadec-2-enoyl-[acp] + H2O (R04544, EC 4.2.1.59). Catalysed by 3-hydroxyacyl-[acyl-carrier-protein] dehydratase: ASL14_11485, ASL14_14590.
Step 28: trans-Hexadec-2-enoyl-[acp] <=> Hexadecanoyl-[acp]. Hexadecanoyl-[acp] + NAD+ <=> trans-Hexadec-2-enoyl-[acp] + NADH + H+ (R04969, EC 1.3.1.9). Catalysed by enoyl-[acyl-carrier protein] reductase I: ASL14_11510; enoyl-[acyl-carrier protein] reductase / trans-2-enoyl-CoA reductase (NAD+): ASL14_02685, ASL14_19785. Alternatively: Hexadecanoyl-[acp] + NADP+ <=> trans-Hexadec-2-enoyl-[acp] + NADPH + H+ (R04970, EC 1.3.1.10). Catalysed by enoyl-[acyl-carrier protein] reductase I: ASL14_11510.

Citrate cycle (TCA cycle, Krebs cycle) (module M00009, complete in this genome):
Step 1: Acetyl-CoA + Oxaloacetate <=> Citrate. Citrate + CoA <=> Acetyl-CoA + H2O + Oxaloacetate (R00351, EC 2.3.3.5). Catalysed by 2-methylcitrate synthase: ASL14_03085.
Step 2: Citrate <=> Isocitrate. Citrate <=> cis-Aconitate + H2O (R01325, EC 4.2.1.3). Catalysed by aconitate hydratase A / 2-methylisocitrate dehydratase: ASL14_08120. Then: Isocitrate <=> cis-Aconitate + H2O (R01900, EC 4.2.1.3). Catalysed by aconitate hydratase A / 2-methylisocitrate dehydratase: ASL14_08120. Alternatively: Citrate <=> Isocitrate (R01324, EC 4.2.1.3). Catalysed by aconitate hydratase A / 2-methylisocitrate dehydratase: ASL14_08120.
Step 3: Isocitrate <=> 2-Oxoglutarate. Isocitrate + NADP+ <=> Oxalosuccinate + NADPH + H+ (R01899, EC 1.1.1.42). Catalysed by isocitrate dehydrogenase: ASL14_03080. Then: Oxalosuccinate <=> 2-Oxoglutarate + CO2 (R00268, EC 1.1.1.42). Catalysed by isocitrate dehydrogenase: ASL14_03080. Alternatively: Isocitrate + NADP+ <=> 2-Oxoglutarate + CO2 + NADPH + H+ (R00267, EC 1.1.1.42). Catalysed by isocitrate dehydrogenase: ASL14_03080.
Step 4: 2-Oxoglutarate + Enzyme N6-(lipoyl)lysine => [Dihydrolipoyllysine-residue succinyltransferase] S-succinyldihydrolipoyllysine. 2-Oxoglutarate + Thiamin diphosphate <=> 3-Carboxy-1-hydroxypropyl-ThPP + CO2 (R00621, EC 1.2.4.2). Catalysed by 2-oxoglutarate dehydrogenase E1 component: ASL14_04230. Then: 3-Carboxy-1-hydroxypropyl-ThPP + Enzyme N6-(lipoyl)lysine <=> [Dihydrolipoyllysine-residue succinyltransferase] S-succinyldihydrolipoyllysine + Thiamin diphosphate (R03316, EC 1.2.4.2). Catalysed by 2-oxoglutarate dehydrogenase E1 component: ASL14_04230. Alternatively: 2-Oxoglutarate + Enzyme N6-(lipoyl)lysine <=> [Dihydrolipoyllysine-residue succinyltransferase] S-succinyldihydrolipoyllysine + CO2 (R01700, EC 1.2.4.2). Catalysed by 2-oxoglutarate dehydrogenase E1 component: ASL14_04230.
Step 5: [Dihydrolipoyllysine-residue succinyltransferase] S-succinyldihydrolipoyllysine => Succinyl-CoA + Enzyme N6-(dihydrolipoyl)lysine. Succinyl-CoA + Enzyme N6-(dihydrolipoyl)lysine <=> CoA + [Dihydrolipoyllysine-residue succinyltransferase] S-succinyldihydrolipoyllysine (R02570, EC 2.3.1.61). Catalysed by 2-oxoglutarate dehydrogenase E2 component (dihydrolipoamide succinyltransferase): ASL14_04225.
Step 6: Enzyme N6-(dihydrolipoyl)lysine <=> Enzyme N6-(lipoyl)lysine. Enzyme N6-(dihydrolipoyl)lysine + NAD+ <=> Enzyme N6-(lipoyl)lysine + NADH + H+ (R07618, EC 1.8.1.4). Catalysed by dihydrolipoyl dehydrogenase: ASL14_02910, ASL14_22925, ASL14_25920.
Step 7: Succinyl-CoA <=> Succinate. ATP + Succinate + CoA <=> ADP + Orthophosphate + Succinyl-CoA (R00405, EC 6.2.1.5). Catalysed by succinyl-CoA synthetase alpha subunit: ASL14_01460; succinyl-CoA synthetase beta subunit: sucC (ASL14_01465).
Step 8: Succinate <=> Fumarate. Quinone + Succinate <=> Hydroquinone + Fumarate (R02164, EC 1.3.5.1). Catalysed by succinate dehydrogenase flavoprotein subunit: sdhA (ASL14_17545); succinate dehydrogenase iron-sulfur subunit: sdhB (ASL14_17550); succinate dehydrogenase cytochrome b subunit: ASL14_17540.
Step 9: Fumarate <=> (S)-Malate. (S)-Malate <=> Fumarate + H2O (R01082, EC 4.2.1.2). Catalysed by fumarate hydratase, class II: ASL14_25180.
Step 10: (S)-Malate <=> Oxaloacetate. (S)-Malate + NAD+ <=> Oxaloacetate + NADH + H+ (R00342, EC 1.1.1.37). Catalysed by malate dehydrogenase: ASL14_03075. Alternatively: (S)-Malate + Quinone <=> Oxaloacetate + Hydroquinone (R00361, EC 1.1.5.4). Catalysed by malate dehydrogenase (quinone): ASL14_12350.

Tetrahydrofolate biosynthesis, GTP => THF (module M00126, complete in this genome):
Step 1: GTP <=> Formamidopyrimidine nucleoside triphosphate. GTP + H2O <=> Formamidopyrimidine nucleoside triphosphate (R00428, EC 3.5.4.16). Catalysed by GTP cyclohydrolase IA: ASL14_08155; GTP cyclohydrolase IB: ASL14_00135.
Step 2: Formamidopyrimidine nucleoside triphosphate <=> 2,5-Diaminopyrimidine nucleoside triphosphate. Formamidopyrimidine nucleoside triphosphate + H2O <=> 2,5-Diaminopyrimidine nucleoside triphosphate + Formate (R05046, EC 3.5.4.16). Catalysed by GTP cyclohydrolase IA: ASL14_08155; GTP cyclohydrolase IB: ASL14_00135.
Step 3: 2,5-Diaminopyrimidine nucleoside triphosphate <=> 2,5-Diamino-6-(5'-triphosphoryl-3',4'-trihydroxy-2'-oxopentyl)-amino-4-oxopyrimidine (R05048, EC 3.5.4.16). Catalysed by GTP cyclohydrolase IA: ASL14_08155; GTP cyclohydrolase IB: ASL14_00135.
Step 4: 2,5-Diamino-6-(5'-triphosphoryl-3',4'-trihydroxy-2'-oxopentyl)-amino-4-oxopyrimidine <=> 7,8-Dihydroneopterin 3'-triphosphate. 7,8-Dihydroneopterin 3'-triphosphate + H2O <=> 2,5-Diamino-6-(5'-triphosphoryl-3',4'-trihydroxy-2'-oxopentyl)-amino-4-oxopyrimidine (R04639, EC 3.5.4.16). Catalysed by GTP cyclohydrolase IA: ASL14_08155; GTP cyclohydrolase IB: ASL14_00135.
Step 5: 7,8-Dihydroneopterin 3'-triphosphate <=> Dihydroneopterin phosphate. Reaction R04638. No gene is listed for this step.
Step 6: Dihydroneopterin phosphate <=> 7,8-Dihydroneopterin. Reaction R04621. No gene is listed for this step.
  Alternative to steps 5-6: 7,8-Dihydroneopterin 3'-triphosphate <=> 7,8-Dihydroneopterin. 7,8-Dihydroneopterin 3'-triphosphate + 3 H2O <=> 7,8-Dihydroneopterin + 3 Orthophosphate (R04620, EC 3.1.3.1). Catalysed by alkaline phosphatase: ASL14_15935, ASL14_23685.
Step 7: 7,8-Dihydroneopterin <=> 6-(Hydroxymethyl)-7,8-dihydropterin. 7,8-Dihydroneopterin <=> Glycolaldehyde + 6-(Hydroxymethyl)-7,8-dihydropterin (R03504, EC 4.1.2.25). Catalysed by 7,8-dihydroneopterin aldolase/epimerase/oxygenase: ASL14_11545.
Step 8: 6-(Hydroxymethyl)-7,8-dihydropterin <=> 6-Hydroxymethyl-7,8-dihydropterin diphosphate. ATP + 6-(Hydroxymethyl)-7,8-dihydropterin <=> AMP + 6-Hydroxymethyl-7,8-dihydropterin diphosphate (R03503, EC 2.7.6.3). Catalysed by 2-amino-4-hydroxy-6-hydroxymethyldihydropteridine diphosphokinase: ASL14_11540.
Step 9: From the product of step 7: 6-(Hydroxymethyl)-7,8-dihydropterin <=> Dihydropteroate. 6-(Hydroxymethyl)-7,8-dihydropterin + 4-Aminobenzoate <=> Dihydropteroate + H2O (R03066, EC 2.5.1.15). Catalysed by dihydropteroate synthase: ASL14_11550.
Step 10: From the product of step 8: 6-Hydroxymethyl-7,8-dihydropterin diphosphate <=> Dihydropteroate. 6-Hydroxymethyl-7,8-dihydropterin diphosphate + 4-Aminobenzoate <=> Diphosphate + Dihydropteroate (R03067, EC 2.5.1.15). Catalysed by dihydropteroate synthase: ASL14_11550.
Step 11: Dihydropteroate <=> Dihydrofolate. ATP + Dihydropteroate + L-Glutamate <=> ADP + Orthophosphate + Dihydrofolate (R02237, EC 6.3.2.12, 6.3.2.17). Catalysed by dihydrofolate synthase / folylpolyglutamate synthase: ASL14_18445.
Step 12: Dihydrofolate <=> Tetrahydrofolate. Tetrahydrofolate + NAD+ <=> Dihydrofolate + NADH + H+ (R00936, EC 1.5.1.3). Catalysed by dihydrofolate reductase: ASL14_25910. Alternatively: Tetrahydrofolate + NADP+ <=> Dihydrofolate + NADPH + H+ (R00939, EC 1.5.1.3). Catalysed by dihydrofolate reductase: ASL14_25910.

Pentose phosphate pathway (Pentose phosphate cycle) (module M00004, complete in this genome):
Step 1: beta-D-Glucose 6-phosphate <=> D-Glucono-1,5-lactone 6-phosphate. beta-D-Glucose 6-phosphate + NADP+ <=> D-Glucono-1,5-lactone 6-phosphate + NADPH + H+ (R02736, EC 1.1.1.363, 1.1.1.49). Catalysed by glucose-6-phosphate 1-dehydrogenase: ASL14_00710, ASL14_17080. Alternatively: beta-D-Glucose 6-phosphate + NAD+ <=> D-Glucono-1,5-lactone 6-phosphate + NADH + H+ (R10907, EC 1.1.1.363). Catalysed by glucose-6-phosphate 1-dehydrogenase: ASL14_00710, ASL14_17080.
Step 2: D-Glucono-1,5-lactone 6-phosphate <=> 6-Phospho-D-gluconate. D-Glucono-1,5-lactone 6-phosphate + H2O <=> 6-Phospho-D-gluconate (R02035, EC 3.1.1.31). Catalysed by 6-phosphogluconolactonase: ASL14_00680, ASL14_09500.
Step 3: 6-Phospho-D-gluconate <=> D-Ribulose 5-phosphate. 6-Phospho-D-gluconate + NADP+ <=> D-Ribulose 5-phosphate + CO2 + NADPH + H+ (R01528, EC 1.1.1.44). Catalysed by 6-phosphogluconate dehydrogenase: ASL14_00705. Alternatively: 6-Phospho-D-gluconate + NAD+ <=> D-Ribulose 5-phosphate + CO2 + NADH + H+ (R10221, EC 1.1.1.343). Catalysed by 6-phosphogluconate dehydrogenase: ASL14_00705.
Step 4: D-Ribulose 5-phosphate <=> D-Xylulose 5-phosphate (R01529, EC 5.1.3.1). Catalysed by ribulose-phosphate 3-epimerase: ASL14_08755, ASL14_22510.
Step 5: From the product of step 3: D-Ribulose 5-phosphate <=> D-Ribose 5-phosphate. D-Ribose 5-phosphate <=> D-Ribulose 5-phosphate (R01056, EC 5.3.1.6). Catalysed by ribose 5-phosphate isomerase A: ASL14_01870; ribose 5-phosphate isomerase B: ASL14_08750.
Step 6: D-Ribose 5-phosphate + D-Xylulose 5-phosphate <=> Sedoheptulose 7-phosphate + D-Glyceraldehyde 3-phosphate. Sedoheptulose 7-phosphate + D-Glyceraldehyde 3-phosphate <=> D-Ribose 5-phosphate + D-Xylulose 5-phosphate (R01641, EC 2.2.1.1). Catalysed by transketolase: ASL14_02795, ASL14_04870, ASL14_22015.
Step 7: Sedoheptulose 7-phosphate + D-Glyceraldehyde 3-phosphate <=> D-Erythrose 4-phosphate + D-Fructose 6-phosphate (R08575, EC 2.2.1.2). Catalysed by transaldolase: ASL14_01905.
Step 8: D-Erythrose 4-phosphate + D-Xylulose 5-phosphate <=> D-Fructose 6-phosphate + D-Glyceraldehyde 3-phosphate. D-Fructose 6-phosphate + D-Glyceraldehyde 3-phosphate <=> D-Erythrose 4-phosphate + D-Xylulose 5-phosphate (R01067, EC 2.2.1.1). Catalysed by transketolase: ASL14_02795, ASL14_04870, ASL14_22015.
Step 9: D-Fructose 6-phosphate <=> alpha-D-Glucose 6-phosphate. alpha-D-Glucose 6-phosphate <=> D-Fructose 6-phosphate (R13199, EC 5.3.1.9). Catalysed by glucose-6-phosphate isomerase: ASL14_04855.
Step 10: alpha-D-Glucose 6-phosphate <=> beta-D-Glucose 6-phosphate (R02739, EC 5.3.1.9). Catalysed by glucose-6-phosphate isomerase: ASL14_04855.

Valine/isoleucine biosynthesis, pyruvate => valine / 2-oxobutanoate => isoleucine (module M00019, complete in this genome):
Step 1: Pyruvate <=> (S)-2-Acetolactate. (S)-2-Acetolactate + CO2 <=> 2 Pyruvate (R00226, EC 2.2.1.6). Catalysed by acetolactate synthase I/II/III large subunit: ASL14_00620, ASL14_04125, ASL14_11495; acetolactate synthase I/III small subunit: ASL14_04120.
Step 2: (S)-2-Acetolactate <=> 3-Hydroxy-3-methyl-2-oxobutanoic acid (R05071, EC 1.1.1.86). Catalysed by ketol-acid reductoisomerase: ASL14_04115.
Step 3: 3-Hydroxy-3-methyl-2-oxobutanoic acid => (R)-2,3-Dihydroxy-3-methylbutanoate. (R)-2,3-Dihydroxy-3-methylbutanoate + NADP+ <=> 3-Hydroxy-3-methyl-2-oxobutanoic acid + NADPH + H+ (R04440, EC 1.1.1.86). Catalysed by ketol-acid reductoisomerase: ASL14_04115.
  Alternative to steps 2-3: (S)-2-Acetolactate => (R)-2,3-Dihydroxy-3-methylbutanoate. (R)-2,3-Dihydroxy-3-methylbutanoate + NADP+ <=> (S)-2-Acetolactate + NADPH + H+ (R04439, EC 1.1.1.86). Catalysed by ketol-acid reductoisomerase: ASL14_04115.
Step 4: (R)-2,3-Dihydroxy-3-methylbutanoate <=> 3-Methyl-2-oxobutanoic acid. (R)-2,3-Dihydroxy-3-methylbutanoate <=> 3-Methyl-2-oxobutanoic acid + H2O (R04441, EC 4.2.1.9). Catalysed by dihydroxy-acid dehydratase: ASL14_19415.
Step 5: 3-Methyl-2-oxobutanoic acid <=> L-Valine. L-Valine + 2-Oxoglutarate <=> 3-Methyl-2-oxobutanoic acid + L-Glutamate (R01214, EC 2.6.1.42). Catalysed by branched-chain amino acid aminotransferase: ASL14_18560.
Step 6: New starting compound: 2-Oxobutanoate <=> (S)-2-Aceto-2-hydroxybutanoate. Pyruvate + 2-Oxobutanoate <=> (S)-2-Aceto-2-hydroxybutanoate + CO2 (R08648, EC 2.2.1.6). Catalysed by acetolactate synthase I/II/III large subunit: ASL14_00620, ASL14_04125, ASL14_11495; acetolactate synthase I/III small subunit: ASL14_04120.
Step 7: (S)-2-Aceto-2-hydroxybutanoate <=> (R)-3-Hydroxy-3-methyl-2-oxopentanoate (R05069, EC 1.1.1.86). Catalysed by ketol-acid reductoisomerase: ASL14_04115.
Step 8: (R)-3-Hydroxy-3-methyl-2-oxopentanoate => (R)-2,3-Dihydroxy-3-methylpentanoate. (R)-2,3-Dihydroxy-3-methylpentanoate + NADP+ <=> (R)-3-Hydroxy-3-methyl-2-oxopentanoate + NADPH + H+ (R05068, EC 1.1.1.86). Catalysed by ketol-acid reductoisomerase: ASL14_04115.
Step 9: (R)-2,3-Dihydroxy-3-methylpentanoate <=> (S)-3-Methyl-2-oxopentanoic acid. (R)-2,3-Dihydroxy-3-methylpentanoate <=> (S)-3-Methyl-2-oxopentanoic acid + H2O (R05070, EC 4.2.1.9). Catalysed by dihydroxy-acid dehydratase: ASL14_19415.
Step 10: (S)-3-Methyl-2-oxopentanoic acid <=> L-Isoleucine. L-Isoleucine + 2-Oxoglutarate <=> (S)-3-Methyl-2-oxopentanoic acid + L-Glutamate (R02199, EC 2.6.1.42). Catalysed by branched-chain amino acid aminotransferase: ASL14_18560.

Methionine salvage pathway (module M00034, complete in this genome):
Step 1: L-Methionine <=> S-Adenosyl-L-methionine. Orthophosphate + Diphosphate + S-Adenosyl-L-methionine <=> ATP + L-Methionine + H2O (R00177, EC 2.5.1.6). Catalysed by S-adenosylmethionine synthetase: ASL14_14655.
Step 2: S-Adenosyl-L-methionine <=> S-Adenosylmethioninamine. S-Adenosyl-L-methionine + H+ <=> S-Adenosylmethioninamine + CO2 (R00178, EC 4.1.1.50). Catalysed by S-adenosylmethionine decarboxylase: ASL14_04550.
Step 3: S-Adenosylmethioninamine <=> 5'-Methylthioadenosine. S-Adenosylmethioninamine + Putrescine <=> 5'-Methylthioadenosine + Spermidine (R01920, EC 2.5.1.16). Catalysed by spermidine synthase: ASL14_11310.
Step 4: 5'-Methylthioadenosine <=> 5-Methylthio-D-ribose. 5'-Methylthioadenosine + H2O <=> Adenine + 5-Methylthio-D-ribose (R01401, EC 3.2.2.9). Catalysed by adenosylhomocysteine nucleosidase: ASL14_20265, ASL14_22300.
Step 5: 5-Methylthio-D-ribose <=> S-Methyl-5-thio-D-ribose 1-phosphate. ATP + 5-Methylthio-D-ribose <=> ADP + S-Methyl-5-thio-D-ribose 1-phosphate (R04143, EC 2.7.1.100). Catalysed by 5-methylthioribose kinase: mtnK (ASL14_03325).
  Alternative to steps 4-5: 5'-Methylthioadenosine <=> S-Methyl-5-thio-D-ribose 1-phosphate. 5'-Methylthioadenosine + Orthophosphate <=> Adenine + S-Methyl-5-thio-D-ribose 1-phosphate (R01402, EC 2.4.2.28). Catalysed by purine-nucleoside/S-methyl-5'-thioadenosine phosphorylase / adenosine deaminase: ASL14_21710.
Step 6: S-Methyl-5-thio-D-ribose 1-phosphate <=> S-Methyl-5-thio-D-ribulose 1-phosphate (R04420, EC 5.3.1.23). Catalysed by methylthioribose-1-phosphate isomerase: mtnA (ASL14_03330).
Step 7: S-Methyl-5-thio-D-ribulose 1-phosphate <=> 2,3-Diketo-5-methylthiopentyl-1-phosphate. S-Methyl-5-thio-D-ribulose 1-phosphate <=> 2,3-Diketo-5-methylthiopentyl-1-phosphate + H2O (R07392, EC 4.2.1.109). Catalysed by methylthioribulose-1-phosphate dehydratase: ASL14_23605.
Step 8: 2,3-Diketo-5-methylthiopentyl-1-phosphate <=> 2-Hydroxy-3-keto-5-methylthiopentenyl-1-phosphate (R07393, EC 5.3.2.5). Catalysed by 2,3-diketo-5-methylthiopentyl-1-phosphate enolase: mtnW (ASL14_23615).
Step 9: 2-Hydroxy-3-keto-5-methylthiopentenyl-1-phosphate <=> 1,2-Dihydroxy-5-(methylthio)pent-1-en-3-one. 2-Hydroxy-3-keto-5-methylthiopentenyl-1-phosphate + H2O <=> 1,2-Dihydroxy-5-(methylthio)pent-1-en-3-one + Orthophosphate (R07394, EC 3.1.3.87). Catalysed by 2-hydroxy-3-keto-5-methylthiopentenyl-1-phosphate phosphatase: mtnX (ASL14_23610).
Step 10: 1,2-Dihydroxy-5-(methylthio)pent-1-en-3-one <=> 4-Methylthio-2-oxobutanoic acid. 1,2-Dihydroxy-5-(methylthio)pent-1-en-3-one + Oxygen <=> 4-Methylthio-2-oxobutanoic acid + Formate (R07364, EC 1.13.11.54). Catalysed by 1,2-dihydroxy-3-keto-5-methylthiopentene dioxygenase: ASL14_25680.
Step 11: 4-Methylthio-2-oxobutanoic acid => L-Methionine. L-Glutamine + 4-Methylthio-2-oxobutanoic acid <=> 2-Oxoglutaramate + L-Methionine (R12507, EC 2.6.1.117). Catalysed by L-glutamine---4-(methylsulfanyl)-2-oxobutanoate aminotransferase: ASL14_20260, ASL14_23635.

Histidine biosynthesis, PRPP => histidine (module M00026, complete in this genome):
Step 1: 5-Phospho-alpha-D-ribose 1-diphosphate <=> 1-(5-Phospho-D-ribosyl)-ATP. 1-(5-Phospho-D-ribosyl)-ATP + Diphosphate <=> ATP + 5-Phospho-alpha-D-ribose 1-diphosphate (R01071, EC 2.4.2.17). Catalysed by ATP phosphoribosyltransferase: ASL14_11025; ATP phosphoribosyltransferase regulatory subunit: ASL14_11030.
Step 2: 1-(5-Phospho-D-ribosyl)-ATP <=> Phosphoribosyl-AMP. 1-(5-Phospho-D-ribosyl)-ATP + H2O <=> Phosphoribosyl-AMP + Diphosphate (R04035, EC 3.6.1.31). Catalysed by phosphoribosyl-AMP cyclohydrolase / phosphoribosyl-ATP pyrophosphohydrolase: ASL14_10995.
Step 3: Phosphoribosyl-AMP <=> 5-(5-Phospho-D-ribosylaminoformimino)-1-(5-phosphoribosyl)-imidazole-4-carboxamide. Phosphoribosyl-AMP + H2O <=> 5-(5-Phospho-D-ribosylaminoformimino)-1-(5-phosphoribosyl)-imidazole-4-carboxamide (R04037, EC 3.5.4.19). Catalysed by phosphoribosyl-AMP cyclohydrolase / phosphoribosyl-ATP pyrophosphohydrolase: ASL14_10995.
Step 4: 5-(5-Phospho-D-ribosylaminoformimino)-1-(5-phosphoribosyl)-imidazole-4-carboxamide <=> N-(5'-Phospho-D-1'-ribulosylformimino)-5-amino-1-(5''-phospho-D-ribosyl)-4-imidazolecarboxamide (R04640, EC 5.3.1.16). Catalysed by phosphoribosylformimino-5-aminoimidazole carboxamide ribotide isomerase: ASL14_11005.
Step 5: N-(5'-Phospho-D-1'-ribulosylformimino)-5-amino-1-(5''-phospho-D-ribosyl)-4-imidazolecarboxamide <=> D-erythro-1-(Imidazol-4-yl)glycerol 3-phosphate. N-(5'-Phospho-D-1'-ribulosylformimino)-5-amino-1-(5''-phospho-D-ribosyl)-4-imidazolecarboxamide + L-Glutamine <=> D-erythro-1-(Imidazol-4-yl)glycerol 3-phosphate + 1-(5'-Phosphoribosyl)-5-amino-4-imidazolecarboxamide + L-Glutamate (R04558, EC 4.3.2.10). Catalysed by imidazole glycerol-phosphate synthase subunit HisF: ASL14_11000; imidazole glycerol-phosphate synthase subunit HisH: hisH (ASL14_11010).
Step 6: D-erythro-1-(Imidazol-4-yl)glycerol 3-phosphate <=> 3-(Imidazol-4-yl)-2-oxopropyl phosphate. D-erythro-1-(Imidazol-4-yl)glycerol 3-phosphate <=> 3-(Imidazol-4-yl)-2-oxopropyl phosphate + H2O (R03457, EC 4.2.1.19). Catalysed by imidazoleglycerol-phosphate dehydratase: ASL14_11015.
Step 7: 3-(Imidazol-4-yl)-2-oxopropyl phosphate <=> L-Histidinol phosphate. L-Histidinol phosphate + 2-Oxoglutarate <=> 3-(Imidazol-4-yl)-2-oxopropyl phosphate + L-Glutamate (R03243, EC 2.6.1.9). Catalysed by histidinol-phosphate aminotransferase: ASL14_23390.
Step 8: L-Histidinol phosphate <=> L-Histidinol. L-Histidinol phosphate + H2O <=> L-Histidinol + Orthophosphate (R03013, EC 3.1.3.15). Catalysed by histidinol-phosphatase (PHP family): ASL14_05410, ASL14_10990, ASL14_17595.
Step 9: L-Histidinol <=> L-Histidinal. L-Histidinol + NAD+ <=> L-Histidinal + NADH + H+ (R03012, EC 1.1.1.23). Catalysed by histidinol dehydrogenase: ASL14_11020.
Step 10: L-Histidinal <=> L-Histidine. L-Histidinal + H2O + NAD+ <=> L-Histidine + NADH + H+ (R01163, EC 1.1.1.23). Catalysed by histidinol dehydrogenase: ASL14_11020.

Glycolysis (Embden-Meyerhof pathway), glucose => pyruvate (module M00001, complete in this genome):
Step 1: alpha-D-Glucose <=> alpha-D-Glucose 6-phosphate. ATP + alpha-D-Glucose <=> ADP + alpha-D-Glucose 6-phosphate (R01786, EC 2.7.1.2). Catalysed by glucokinase: ASL14_10095, ASL14_10975.
Step 2: alpha-D-Glucose 6-phosphate <=> D-Fructose 6-phosphate. Reaction R13199 (ASL14_04855), as in step 9 of module M00004.
Step 3: D-Fructose 6-phosphate <=> D-Fructose 1,6-bisphosphate. ATP + D-Fructose 6-phosphate <=> ADP + D-Fructose 1,6-bisphosphate (R00756, EC 2.7.1.11). Catalysed by 6-phosphofructokinase 1: ASL14_02430.
Step 4: D-Fructose 1,6-bisphosphate <=> Glycerone phosphate + D-Glyceraldehyde 3-phosphate (R01068, EC 4.1.2.13). Catalysed by fructose-bisphosphate aldolase, class II: ASL14_11185.
Step 5: Glycerone phosphate <=> D-Glyceraldehyde 3-phosphate. D-Glyceraldehyde 3-phosphate <=> Glycerone phosphate (R01015, EC 5.3.1.1). Catalysed by triosephosphate isomerase (TIM): tpiA (ASL14_10915).
Step 6: D-Glyceraldehyde 3-phosphate <=> 3-Phospho-D-glyceroyl phosphate. D-Glyceraldehyde 3-phosphate + Orthophosphate + NAD+ <=> 3-Phospho-D-glyceroyl phosphate + NADH + H+ (R01061, EC 1.2.1.12). Catalysed by glyceraldehyde 3-phosphate dehydrogenase (phosphorylating): ASL14_10925.
Step 7: 3-Phospho-D-glyceroyl phosphate <=> 3-Phospho-D-glycerate. ATP + 3-Phospho-D-glycerate <=> ADP + 3-Phospho-D-glyceroyl phosphate (R01512, EC 2.7.2.3). Catalysed by phosphoglycerate kinase: pgk (ASL14_10920).
